Folate biosynthesis in Streptococcus pyogenes M1 476
Subsystem of 1207470.4 (emmamglass/PATHGENN), a genome-scale metabolic model of Streptococcus pyogenes M1 476. It holds 11 reactions and 9 genes.
The model file names no subsystems; reactions are grouped by the subsystem or pathway that their identifiers have in BiGG, VMH, KEGG or MetaCyc, so a group may be only a fragment of its pathway.
Identifiers like spy:SPy_1099 are KEGG genes, often of other species, which seem to stand in for this genome's matching genes.

- Dihydroneopterin <=> Glycolaldehyde + 6-hydroxymethyl dihydropterin in the cytosol. Dihydroneopterin Aldolase (EC 4.1.2.25), encoded by spy:SPy_1099.
- ATP + 6-hydroxymethyl dihydropterin <=> 2-Amino-4-hydroxy-6-hydroxymethyl-7-8-dihydropteridinediphosphate + AMP + 2 H+ in the cytosol. 2-amino-4-hydroxy-6-hydroxymethyldihydropteridine diphosphokinase (EC 2.7.6.3), encoded by spy:SPy_1100.
- ABEE + 2-Amino-4-hydroxy-6-hydroxymethyl-7-8-dihydropteridinediphosphate => PPi + Dihydropteroate in the cytosol. (2-amino-4-hydroxy-7,8-dihydropteridin-6-yl)methyl-diphosphate:4-aminobenzoate 2-amino-4-hydroxydihydropteridine-6-methenyltransferase (EC 2.5.1.15), encoded by spy:SPy_1098.
- Dihydropteroate + ATP + L-Glutamate => Dihydrofolate + ADP + Phosphate + H+ in the cytosol. 7,8-dihydrofolate synthetase (EC 6.3.2.12, 6.3.2.17), encoded by spy:SPy_1096 or spf:SpyM51179 or spy:SPy_0814.
- ABEE + 6-hydroxymethyl dihydropterin <=> H2O + Dihydropteroate in the cytosol. 2-Amino-4-hydroxy-6-hydroxymethyl-7,8-dihydropteridine:4- (EC 2.5.1.15), encoded by spy:SPy_1098.
- H2O + GTP => Formamidopyrimidine nucleoside triphosphate + H+ in the cytosol. Gtp 8,9-Hydrolase (EC 3.5.4.16), encoded by fva:FV113G1_34140 or spya:A20_0860.
- H2O + Formamidopyrimidine nucleoside triphosphate <=> 2,5-Diaminopyrimidine nucleoside triphosphate + Formate + H+ in the cytosol. Formamidopyrimidine Nucleoside Triphosphate Amidohydrolase (EC 3.5.4.16), encoded by fva:FV113G1_34140 or spya:A20_0860.
- 2,5-Diaminopyrimidine nucleoside triphosphate <=> 2,5-Diamino-6-(5'-triphosphoryl-3',4'-trihydroxy-2'-oxopentyl)- amino-4-oxopyrimidine in the cytosol. 2,5-Diaminopyrimidine Nucleoside Triphosphate Mutase (EC 3.5.4.16), encoded by fva:FV113G1_34140 or spya:A20_0860.
- 2,5-Diamino-6-(5'-triphosphoryl-3',4'-trihydroxy-2'-oxopentyl)- amino-4-oxopyrimidine => 7,8-Dihydroneopterin 3'-triphosphate + H2O in the cytosol. 2-Amino-4-Hydroxy-6-(Erythro-1,2,3-Trihydroxypropyl) Dihydropteridine Triphosphate Hydrolase (EC 3.5.4.16), encoded by fva:FV113G1_34140 or spya:A20_0860.
- L-Glutamine + Chorismate <=> ADC + L-Glutamate in the cytosol. Aminodeoxychorismate Synthase (EC 2.6.1.85), encoded by spy:SPy_1990.
- ADC => Pyruvate + H+ + ABEE in the cytosol. Aminodeoxychorismate Lyase (EC 4.1.3.38), encoded by spy:SPy_1990.